A KEGG organism pathway
Organism: Candidatus Karelsulcia muelleri DMIN (Prokaryotes > Bacteria > Bacteroidota > Karelsulcia)
Genes are placed on KEGG's reference pathway by orthology. The organism may not use every step.

Reaction sequence 1:
1) Chorismate <=> Anthranilate. Chorismate + Ammonia <=> Anthranilate + Pyruvate + H2O (R00985, EC 4.1.3.27). Catalysed by anthranilate synthase component I: DMIN_01220; anthranilate synthase component II: DMIN_01210. Alternatively: Chorismate + L-Glutamine <=> Anthranilate + Pyruvate + L-Glutamate (R00986, EC 4.1.3.27). Catalysed by anthranilate synthase component I: DMIN_01220; anthranilate synthase component II: DMIN_01210.
2) Anthranilate <=> N-(5-Phospho-D-ribosyl)anthranilate. N-(5-Phospho-D-ribosyl)anthranilate + Diphosphate <=> Anthranilate + 5-Phospho-alpha-D-ribose 1-diphosphate (R01073, EC 2.4.2.18). Catalysed by anthranilate phosphoribosyltransferase: DMIN_01200.
3) N-(5-Phospho-D-ribosyl)anthranilate <=> 1-(2-Carboxyphenylamino)-1-deoxy-D-ribulose 5-phosphate (R03509, EC 5.3.1.24). Catalysed by phosphoribosylanthranilate isomerase: DMIN_01180.
4) 1-(2-Carboxyphenylamino)-1-deoxy-D-ribulose 5-phosphate <=> Indoleglycerol phosphate. 1-(2-Carboxyphenylamino)-1-deoxy-D-ribulose 5-phosphate <=> Indoleglycerol phosphate + CO2 + H2O (R03508, EC 4.1.1.48). Catalysed by indole-3-glycerol phosphate synthase: DMIN_01190.
5) Indoleglycerol phosphate <=> L-Tryptophan. L-Serine + Indoleglycerol phosphate <=> L-Tryptophan + D-Glyceraldehyde 3-phosphate + H2O (R02722, EC 4.2.1.20). Catalysed by tryptophan synthase alpha chain: DMIN_01170; tryptophan synthase beta chain: DMIN_01180.

Reaction sequence 2:
1) L-Aspartate <=> 4-Phospho-L-aspartate. ATP + L-Aspartate <=> ADP + 4-Phospho-L-aspartate (R00480, EC 2.7.2.4). Catalysed by aspartate kinase: DMIN_00360; bifunctional aspartokinase / homoserine dehydrogenase 1: DMIN_01370.
2) 4-Phospho-L-aspartate <=> L-Aspartate 4-semialdehyde. L-Aspartate 4-semialdehyde + Orthophosphate + NADP+ <=> 4-Phospho-L-aspartate + NADPH + H+ (R02291, EC 1.2.1.11). Catalysed by aspartate-semialdehyde dehydrogenase: DMIN_01970.
3) L-Aspartate 4-semialdehyde <=> L-Homoserine. L-Homoserine + NAD+ <=> L-Aspartate 4-semialdehyde + NADH + H+ (R01773, EC 1.1.1.3). Catalysed by bifunctional aspartokinase / homoserine dehydrogenase 1: DMIN_01370. Alternatively: L-Homoserine + NADP+ <=> L-Aspartate 4-semialdehyde + NADPH + H+ (R01775, EC 1.1.1.3). Catalysed by bifunctional aspartokinase / homoserine dehydrogenase 1: DMIN_01370.
4) L-Homoserine <=> O-Phospho-L-homoserine. ATP + L-Homoserine <=> ADP + O-Phospho-L-homoserine (R01771, EC 2.7.1.39). Catalysed by homoserine kinase: DMIN_01360.
5) O-Phospho-L-homoserine <=> L-Threonine. O-Phospho-L-homoserine + H2O <=> L-Threonine + Orthophosphate (R01466, EC 4.2.3.1). Catalysed by threonine synthase: DMIN_01350.

Reaction sequence 3:
1) 3-Methyl-2-oxobutanoic acid + Acetyl-CoA <=> alpha-Isopropylmalate. alpha-Isopropylmalate + CoA <=> Acetyl-CoA + 3-Methyl-2-oxobutanoic acid + H2O (R01213, EC 2.3.3.13). Catalysed by 2-isopropylmalate synthase: DMIN_00410.
2) alpha-Isopropylmalate => (2R,3S)-3-Isopropylmalate. alpha-Isopropylmalate <=> 2-Isopropylmaleate + H2O (R03968, EC 4.2.1.33). Catalysed by 3-isopropylmalate/(R)-2-methylmalate dehydratase large subunit: DMIN_00400; 3-isopropylmalate/(R)-2-methylmalate dehydratase small subunit: DMIN_00390. Then: (2R,3S)-3-Isopropylmalate <=> 2-Isopropylmaleate + H2O (R04001, EC 4.2.1.33). Catalysed by 3-isopropylmalate/(R)-2-methylmalate dehydratase large subunit: DMIN_00400; 3-isopropylmalate/(R)-2-methylmalate dehydratase small subunit: DMIN_00390.
3) (2R,3S)-3-Isopropylmalate <=> 4-Methyl-2-oxopentanoate. (2R,3S)-3-Isopropylmalate + NAD+ <=> (2S)-2-Isopropyl-3-oxosuccinate + NADH + H+ (R04426, EC 1.1.1.85). Catalysed by 3-isopropylmalate dehydrogenase: DMIN_00380. Then: 4-Methyl-2-oxopentanoate + CO2 <=> (2S)-2-Isopropyl-3-oxosuccinate (R01652). Non-enzymatic.

Reaction sequence 4:
1) Octanoyl-[acp] <=> [Lipoyl-carrier protein E2]-N6-octanoyl-L-lysine. Octanoyl-[acp] + Lipoyl-carrier protein E2 <=> [Lipoyl-carrier protein E2]-N6-octanoyl-L-lysine + Acyl-carrier protein (R12427, EC 2.3.1.181). Catalysed by lipoyl(octanoyl) transferase: DMIN_00010.
2) [Lipoyl-carrier protein E2]-N6-octanoyl-L-lysine <=> Enzyme N6-(dihydrolipoyl)lysine. [Lipoyl-carrier protein E2]-N6-octanoyl-L-lysine + [Fe-S] cluster scaffold protein carrying a [4Fe-4S]2+ cluster + 2 S-Adenosyl-L-methionine + 2 Reduced [2Fe-2S] ferredoxin + 8 H+ <=> Enzyme N6-(dihydrolipoyl)lysine + [Fe-S] cluster scaffold protein + 2 Hydrogen sulfide + 4 Fe2+ + 2 L-Methionine + 2 5'-Deoxyadenosine + 2 Oxidized [2Fe-2S] ferredoxin (R12423, EC 2.8.1.8). Catalysed by lipoyl synthase: DMIN_01480.
3) From the substrate of step 1: Octanoyl-[acp] <=> [Glycine cleavage system H]-N6-octanoyl-L-lysine. Octanoyl-[acp] + Glycine cleavage system H <=> [Glycine cleavage system H]-N6-octanoyl-L-lysine + Acyl-carrier protein (R12428, EC 2.3.1.181). Catalysed by lipoyl(octanoyl) transferase: DMIN_00010.
4) [Glycine cleavage system H]-N6-octanoyl-L-lysine <=> Dihydrolipoylprotein. [Glycine cleavage system H]-N6-octanoyl-L-lysine + [Fe-S] cluster scaffold protein carrying a [4Fe-4S]2+ cluster + 2 S-Adenosyl-L-methionine + 2 Reduced [2Fe-2S] ferredoxin + 8 H+ <=> Dihydrolipoylprotein + [Fe-S] cluster scaffold protein + 2 Hydrogen sulfide + 4 Fe2+ + 2 L-Methionine + 2 5'-Deoxyadenosine + 2 Oxidized [2Fe-2S] ferredoxin (R12424, EC 2.8.1.8). Catalysed by lipoyl synthase: DMIN_01480.

Reaction sequence 5:
1) Pyruvate + Thiamin diphosphate => 2-(alpha-Hydroxyethyl)thiamine diphosphate. Pyruvate + Thiamin diphosphate <=> 2-(alpha-Hydroxyethyl)thiamine diphosphate + CO2 (R00014, EC 1.2.4.1, 2.2.1.6). Catalysed by pyruvate dehydrogenase E1 component subunit alpha: DMIN_02490; pyruvate dehydrogenase E1 component subunit beta: DMIN_02070; acetolactate synthase I/II/III large subunit: DMIN_02590.
2) 2-(alpha-Hydroxyethyl)thiamine diphosphate + Enzyme N6-(lipoyl)lysine <=> [Dihydrolipoyllysine-residue acetyltransferase] S-acetyldihydrolipoyllysine + Thiamin diphosphate (R03270, EC 1.2.4.1). Catalysed by pyruvate dehydrogenase E1 component subunit alpha: DMIN_02490; pyruvate dehydrogenase E1 component subunit beta: DMIN_02070.
3) [Dihydrolipoyllysine-residue acetyltransferase] S-acetyldihydrolipoyllysine => Acetyl-CoA + Enzyme N6-(dihydrolipoyl)lysine. Acetyl-CoA + Enzyme N6-(dihydrolipoyl)lysine <=> CoA + [Dihydrolipoyllysine-residue acetyltransferase] S-acetyldihydrolipoyllysine (R02569, EC 2.3.1.12). Catalysed by pyruvate dehydrogenase E2 component (dihydrolipoyllysine-residue acetyltransferase): DMIN_02500.
  Alternative to steps 1-3: Pyruvate <=> Acetyl-CoA. Pyruvate + CoA + NAD+ <=> Acetyl-CoA + CO2 + NADH + H+ (R00209, EC 1.2.1.104). Catalysed by pyruvate dehydrogenase E1 component subunit alpha: DMIN_02490; pyruvate dehydrogenase E1 component subunit beta: DMIN_02070; dihydrolipoyl dehydrogenase: DMIN_00990, DMIN_01770; pyruvate dehydrogenase E2 component (dihydrolipoyllysine-residue acetyltransferase): DMIN_02500. Alternatively: 2 Reduced ferredoxin + Acetyl-CoA + CO2 + 2 H+ <=> 2 Oxidized ferredoxin + Pyruvate + CoA (R01196, EC 1.2.7.11). Catalysed by 2-oxoglutarate/2-oxoacid ferredoxin oxidoreductase subunit alpha: DMIN_01550; 2-oxoglutarate/2-oxoacid ferredoxin oxidoreductase subunit beta: DMIN_00450.
4) Enzyme N6-(dihydrolipoyl)lysine <=> Enzyme N6-(lipoyl)lysine. Enzyme N6-(dihydrolipoyl)lysine + NAD+ <=> Enzyme N6-(lipoyl)lysine + NADH + H+ (R07618, EC 1.8.1.4). Catalysed by dihydrolipoyl dehydrogenase: DMIN_00990, DMIN_01770.

Reaction sequence 6:
1) Pyruvate <=> (S)-2-Acetolactate. (S)-2-Acetolactate + CO2 <=> 2 Pyruvate (R00226, EC 2.2.1.6). Catalysed by acetolactate synthase I/II/III large subunit: DMIN_02590.
2) (S)-2-Acetolactate <=> 3-Hydroxy-3-methyl-2-oxobutanoic acid (R05071, EC 1.1.1.86). Catalysed by ketol-acid reductoisomerase: DMIN_02570.
3) 3-Hydroxy-3-methyl-2-oxobutanoic acid => (R)-2,3-Dihydroxy-3-methylbutanoate. (R)-2,3-Dihydroxy-3-methylbutanoate + NADP+ <=> 3-Hydroxy-3-methyl-2-oxobutanoic acid + NADPH + H+ (R04440, EC 1.1.1.86). Catalysed by ketol-acid reductoisomerase: DMIN_02570.
  Alternative to steps 2-3: (S)-2-Acetolactate => (R)-2,3-Dihydroxy-3-methylbutanoate. (R)-2,3-Dihydroxy-3-methylbutanoate + NADP+ <=> (S)-2-Acetolactate + NADPH + H+ (R04439, EC 1.1.1.86). Catalysed by ketol-acid reductoisomerase: DMIN_02570.
4) (R)-2,3-Dihydroxy-3-methylbutanoate <=> 3-Methyl-2-oxobutanoic acid. (R)-2,3-Dihydroxy-3-methylbutanoate <=> 3-Methyl-2-oxobutanoic acid + H2O (R04441, EC 4.2.1.9). Catalysed by dihydroxy-acid dehydratase: DMIN_02600.
5) 3-Methyl-2-oxobutanoic acid <=> L-Valine. L-Valine + 2-Oxoglutarate <=> 3-Methyl-2-oxobutanoic acid + L-Glutamate (R01214, EC 2.6.1.42). Catalysed by branched-chain amino acid aminotransferase: DMIN_00940.
6) New starting compound: 2-Oxobutanoate <=> (S)-2-Aceto-2-hydroxybutanoate. Pyruvate + 2-Oxobutanoate <=> (S)-2-Aceto-2-hydroxybutanoate + CO2 (R08648, EC 2.2.1.6). Catalysed by acetolactate synthase I/II/III large subunit: DMIN_02590.
7) (S)-2-Aceto-2-hydroxybutanoate <=> (R)-3-Hydroxy-3-methyl-2-oxopentanoate (R05069, EC 1.1.1.86). Catalysed by ketol-acid reductoisomerase: DMIN_02570.
8) (R)-3-Hydroxy-3-methyl-2-oxopentanoate => (R)-2,3-Dihydroxy-3-methylpentanoate. (R)-2,3-Dihydroxy-3-methylpentanoate + NADP+ <=> (R)-3-Hydroxy-3-methyl-2-oxopentanoate + NADPH + H+ (R05068, EC 1.1.1.86). Catalysed by ketol-acid reductoisomerase: DMIN_02570.
9) (R)-2,3-Dihydroxy-3-methylpentanoate <=> (S)-3-Methyl-2-oxopentanoic acid. (R)-2,3-Dihydroxy-3-methylpentanoate <=> (S)-3-Methyl-2-oxopentanoic acid + H2O (R05070, EC 4.2.1.9). Catalysed by dihydroxy-acid dehydratase: DMIN_02600.
10) (S)-3-Methyl-2-oxopentanoic acid <=> L-Isoleucine. L-Isoleucine + 2-Oxoglutarate <=> (S)-3-Methyl-2-oxopentanoic acid + L-Glutamate (R02199, EC 2.6.1.42). Catalysed by branched-chain amino acid aminotransferase: DMIN_00940.

Reaction sequence 7 (genes listed for only part of it):
1) L-Aspartate <=> 4-Phospho-L-aspartate. Reaction R00480 (DMIN_00360, DMIN_01370), as in step 1 of reaction sequence 2.
2) 4-Phospho-L-aspartate <=> L-Aspartate 4-semialdehyde. Reaction R02291 (DMIN_01970), as in step 2 of reaction sequence 2.
3) L-Aspartate 4-semialdehyde <=> (2S,4S)-4-Hydroxy-2,3,4,5-tetrahydrodipicolinate. L-Aspartate 4-semialdehyde + Pyruvate <=> (2S,4S)-4-Hydroxy-2,3,4,5-tetrahydrodipicolinate + H2O (R10147, EC 4.3.3.7). Catalysed by 4-hydroxy-tetrahydrodipicolinate synthase: DMIN_01710.
4) (2S,4S)-4-Hydroxy-2,3,4,5-tetrahydrodipicolinate <=> 2,3,4,5-Tetrahydrodipicolinate. 2,3,4,5-Tetrahydrodipicolinate + NAD+ + H2O <=> (2S,4S)-4-Hydroxy-2,3,4,5-tetrahydrodipicolinate + NADH + H+ (R04198, EC 1.17.1.8). Catalysed by 4-hydroxy-tetrahydrodipicolinate reductase: DMIN_01730. Alternatively: 2,3,4,5-Tetrahydrodipicolinate + NADP+ + H2O <=> (2S,4S)-4-Hydroxy-2,3,4,5-tetrahydrodipicolinate + NADPH + H+ (R04199, EC 1.17.1.8). Catalysed by 4-hydroxy-tetrahydrodipicolinate reductase: DMIN_01730.
5) 2,3,4,5-Tetrahydrodipicolinate <=> N-Succinyl-2-L-amino-6-oxoheptanedioate. Succinyl-CoA + 2,3,4,5-Tetrahydrodipicolinate + H2O <=> CoA + N-Succinyl-2-L-amino-6-oxoheptanedioate (R04365, EC 2.3.1.117). Catalysed by 2,3,4,5-tetrahydropyridine-2,6-dicarboxylate N-succinyltransferase: DMIN_00930.
6) N-Succinyl-2-L-amino-6-oxoheptanedioate <=> N-Succinyl-LL-2,6-diaminoheptanedioate. N-Succinyl-LL-2,6-diaminoheptanedioate + 2-Oxoglutarate <=> N-Succinyl-2-L-amino-6-oxoheptanedioate + L-Glutamate (R04475, EC 2.6.1.17). Catalysed by acetylornithine/N-succinyldiaminopimelate aminotransferase: DMIN_01070.
7) N-Succinyl-LL-2,6-diaminoheptanedioate <=> LL-2,6-Diaminoheptanedioate. Reaction R02734. No gene is listed for this step.
8) LL-2,6-Diaminoheptanedioate <=> meso-2,6-Diaminoheptanedioate (R02735, EC 5.1.1.7). Catalysed by diaminopimelate epimerase: DMIN_02430.
9) meso-2,6-Diaminoheptanedioate <=> L-Lysine. meso-2,6-Diaminoheptanedioate <=> L-Lysine + CO2 (R00451, EC 4.1.1.20). Catalysed by diaminopimelate decarboxylase: DMIN_01260.

Reaction sequence 8 (genes listed for only part of it):
1) L-Glutamate <=> N-Acetyl-L-glutamate. Reaction R00259. No gene is listed for this step.
2) N-Acetyl-L-glutamate <=> N-Acetyl-L-glutamate 5-phosphate. ATP + N-Acetyl-L-glutamate <=> ADP + N-Acetyl-L-glutamate 5-phosphate (R02649, EC 2.7.2.8). Catalysed by acetylglutamate kinase: DMIN_01110.
3) N-Acetyl-L-glutamate 5-phosphate <=> N-Acetyl-L-glutamate 5-semialdehyde. N-Acetyl-L-glutamate 5-semialdehyde + Orthophosphate + NADP+ <=> N-Acetyl-L-glutamate 5-phosphate + NADPH + H+ (R03443, EC 1.2.1.38). Catalysed by N-acetyl-gamma-glutamyl-phosphate reductase: DMIN_01060.
4) N-Acetyl-L-glutamate 5-semialdehyde <=> N-Acetylornithine. N-Acetylornithine + 2-Oxoglutarate <=> N-Acetyl-L-glutamate 5-semialdehyde + L-Glutamate (R02283, EC 2.6.1.11). Catalysed by acetylornithine/N-succinyldiaminopimelate aminotransferase: DMIN_01070.
5) N-Acetylornithine + Carbamoyl phosphate <=> N-Acetyl-L-citrulline. Reaction R07245. No gene is listed for this step.
6) N-Acetyl-L-citrulline <=> L-Citrulline. N-Acetyl-L-citrulline + H2O <=> Acetate + L-Citrulline (R09107, EC 3.5.1.16). Catalysed by acetylornithine deacetylase: DMIN_01120.
7) L-Citrulline + L-Aspartate <=> N-(L-Arginino)succinate. ATP + L-Citrulline + L-Aspartate <=> AMP + Diphosphate + N-(L-Arginino)succinate (R01954, EC 6.3.4.5). Catalysed by argininosuccinate synthase: DMIN_01050.
8) N-(L-Arginino)succinate <=> L-Arginine + Fumarate. N-(L-Arginino)succinate <=> Fumarate + L-Arginine (R01086, EC 4.3.2.1). Catalysed by argininosuccinate lyase: DMIN_02470.

Reaction sequence 9 (genes listed for only part of it):
1) Phosphoenolpyruvate + D-Erythrose 4-phosphate <=> 2-Dehydro-3-deoxy-D-arabino-heptonate 7-phosphate. Reaction R01826. No gene is listed for this step.
2) 2-Dehydro-3-deoxy-D-arabino-heptonate 7-phosphate <=> 3-Dehydroquinate. 2-Dehydro-3-deoxy-D-arabino-heptonate 7-phosphate <=> 3-Dehydroquinate + Orthophosphate (R03083, EC 4.2.3.4). Catalysed by 3-dehydroquinate synthase: DMIN_00060.
3) 3-Dehydroquinate <=> 3-Dehydroshikimate. 3-Dehydroquinate <=> 3-Dehydroshikimate + H2O (R03084, EC 4.2.1.10). Catalysed by 3-dehydroquinate dehydratase II: DMIN_00130.
4) 3-Dehydroshikimate <=> Shikimate. Reaction R02413. No gene is listed for this step.
5) Shikimate <=> Shikimate 3-phosphate. ATP + Shikimate <=> ADP + Shikimate 3-phosphate (R02412, EC 2.7.1.71). Catalysed by shikimate kinase: DMIN_01150.
6) Shikimate 3-phosphate <=> 5-O-(1-Carboxyvinyl)-3-phosphoshikimate. Phosphoenolpyruvate + Shikimate 3-phosphate <=> Orthophosphate + 5-O-(1-Carboxyvinyl)-3-phosphoshikimate (R03460, EC 2.5.1.19). Catalysed by 3-phosphoshikimate 1-carboxyvinyltransferase: DMIN_02000.
7) 5-O-(1-Carboxyvinyl)-3-phosphoshikimate <=> Chorismate. 5-O-(1-Carboxyvinyl)-3-phosphoshikimate <=> Chorismate + Orthophosphate (R01714, EC 4.2.3.5). Catalysed by chorismate synthase: DMIN_01280.

Reaction sequence 10:
1) Chorismate <=> Prephenate (R01715, EC 5.4.99.5). Catalysed by chorismate mutase: DMIN_01950.
2) Prephenate <=> Phenylpyruvate. Prephenate <=> Phenylpyruvate + H2O + CO2 (R01373, EC 4.2.1.51). Catalysed by prephenate dehydratase: DMIN_01960.
3) Phenylpyruvate <=> L-Phenylalanine. L-Phenylalanine + 2-Oxoglutarate <=> Phenylpyruvate + L-Glutamate (R00694, EC 2.6.1.1). Catalysed by aspartate aminotransferase: DMIN_02050.

Reaction sequence 11 (genes listed for only part of it):
1) Pyruvate <=> (R)-2-Methylmalate. Reaction R07399. No gene is listed for this step.
2) (R)-2-Methylmalate <=> 2-Methylmaleate. (R)-2-Methylmalate <=> 2-Methylmaleate + H2O (R03896, EC 4.2.1.35). Catalysed by 3-isopropylmalate/(R)-2-methylmalate dehydratase large subunit: DMIN_00400; 3-isopropylmalate/(R)-2-methylmalate dehydratase small subunit: DMIN_00390.
3) 2-Methylmaleate <=> D-erythro-3-Methylmalate. 2-Methylmaleate + H2O <=> D-erythro-3-Methylmalate (R03898, EC 4.2.1.35). Catalysed by 3-isopropylmalate/(R)-2-methylmalate dehydratase large subunit: DMIN_00400; 3-isopropylmalate/(R)-2-methylmalate dehydratase small subunit: DMIN_00390.
4) D-erythro-3-Methylmalate <=> 2-Oxobutanoate. 2-Oxobutanoate + CO2 + NADH + H+ <=> D-erythro-3-Methylmalate + NAD+ (R00994, EC 1.1.1.85). Catalysed by 3-isopropylmalate dehydrogenase: DMIN_00380.

Further reactions:
  Acetyl-[acyl-carrier protein] + Malonyl-[acyl-carrier protein] <=> Acetoacetyl-[acp]. Acetyl-[acyl-carrier protein] + Malonyl-[acyl-carrier protein] <=> Acetoacetyl-[acp] + CO2 + Acyl-carrier protein (R04355, EC 2.3.1.179). Catalysed by 3-oxoacyl-[acyl-carrier-protein] synthase II: DMIN_00140.
  Butyryl-[acp] + Malonyl-[acyl-carrier protein] <=> 3-Oxohexanoyl-[acp]. Butyryl-[acp] + Malonyl-[acyl-carrier protein] <=> 3-Oxohexanoyl-[acp] + CO2 + Acyl-carrier protein (R04952, EC 2.3.1.179). Catalysed by 3-oxoacyl-[acyl-carrier-protein] synthase II: DMIN_00140.
  Hexanoyl-[acp] + Malonyl-[acyl-carrier protein] <=> 3-Oxooctanoyl-[acp]. Hexanoyl-[acp] + Malonyl-[acyl-carrier protein] <=> 3-Oxooctanoyl-[acp] + CO2 + Acyl-carrier protein (R04957, EC 2.3.1.179). Catalysed by 3-oxoacyl-[acyl-carrier-protein] synthase II: DMIN_00140.
  Octanoyl-[acp] + Malonyl-[acyl-carrier protein] <=> 3-Oxodecanoyl-[acp]. Octanoyl-[acp] + Malonyl-[acyl-carrier protein] <=> 3-Oxodecanoyl-[acp] + CO2 + Acyl-carrier protein (R04960, EC 2.3.1.179). Catalysed by 3-oxoacyl-[acyl-carrier-protein] synthase II: DMIN_00140.
  Decanoyl-[acp] + Malonyl-[acyl-carrier protein] <=> 3-Oxododecanoyl-[acp]. Decanoyl-[acp] + Malonyl-[acyl-carrier protein] <=> 3-Oxododecanoyl-[acp] + CO2 + Acyl-carrier protein (R04963, EC 2.3.1.179). Catalysed by 3-oxoacyl-[acyl-carrier-protein] synthase II: DMIN_00140.
  Dodecanoyl-[acyl-carrier protein] + Malonyl-[acyl-carrier protein] <=> 3-Oxotetradecanoyl-[acp]. Dodecanoyl-[acyl-carrier protein] + Malonyl-[acyl-carrier protein] <=> 3-Oxotetradecanoyl-[acp] + CO2 + Acyl-carrier protein (R04726, EC 2.3.1.179). Catalysed by 3-oxoacyl-[acyl-carrier-protein] synthase II: DMIN_00140.
  Tetradecanoyl-[acp] + Malonyl-[acyl-carrier protein] <=> 3-Oxohexadecanoyl-[acp]. Tetradecanoyl-[acp] + Malonyl-[acyl-carrier protein] <=> 3-Oxohexadecanoyl-[acp] + CO2 + Acyl-carrier protein (R04968, EC 2.3.1.179). Catalysed by 3-oxoacyl-[acyl-carrier-protein] synthase II: DMIN_00140.
  Succinate <=> Succinyl-CoA. ATP + Succinate + CoA <=> ADP + Orthophosphate + Succinyl-CoA (R00405, EC 6.2.1.5). Catalysed by succinyl-CoA synthetase alpha subunit: DMIN_01500; succinyl-CoA synthetase beta subunit: DMIN_00770.
  Succinyl-CoA <=> 2-Oxoglutarate. 2 Reduced ferredoxin + Succinyl-CoA + CO2 + 2 H+ <=> 2 Oxidized ferredoxin + 2-Oxoglutarate + CoA (R01197, EC 1.2.7.11, 1.2.7.3). Catalysed by 2-oxoglutarate/2-oxoacid ferredoxin oxidoreductase subunit alpha: DMIN_01550; 2-oxoglutarate/2-oxoacid ferredoxin oxidoreductase subunit beta: DMIN_00450.
  3-Phospho-D-glyceroyl phosphate <=> D-Glyceraldehyde 3-phosphate. D-Glyceraldehyde 3-phosphate + Orthophosphate + NAD+ <=> 3-Phospho-D-glyceroyl phosphate + NADH + H+ (R01061, EC 1.2.1.12). Catalysed by glyceraldehyde 3-phosphate dehydrogenase (phosphorylating): DMIN_02520.
  Glycine <=> Ammonia. Glycine + Tetrahydrofolate + NAD+ <=> 5,10-Methylenetetrahydrofolate + Ammonia + CO2 + NADH + H+ (R01221, EC 1.4.1.27). Catalysed by dihydrolipoyl dehydrogenase: DMIN_00990, DMIN_01770.
  Malonyl-[acp] methyl ester <=> 3-Ketoglutaryl-[acp] methyl ester. Malonyl-[acp] methyl ester + Malonyl-[acyl-carrier protein] <=> 3-Ketoglutaryl-[acp] methyl ester + CO2 + Acyl-carrier protein (R10115, EC 2.3.1.179). Catalysed by 3-oxoacyl-[acyl-carrier-protein] synthase II: DMIN_00140.
  Glutaryl-[acp] methyl ester <=> 3-Ketopimeloyl-[acp] methyl ester. Glutaryl-[acp] methyl ester + Malonyl-[acyl-carrier protein] <=> 3-Ketopimeloyl-[acp] methyl ester + CO2 + Acyl-carrier protein (R10119, EC 2.3.1.179). Catalysed by 3-oxoacyl-[acyl-carrier-protein] synthase II: DMIN_00140.
  1,4-Dihydroxy-2-naphthoate + all-trans-Polyprenyl diphosphate <=> Demethylmenaquinol. all-trans-Polyprenyl diphosphate + 1,4-Dihydroxy-2-naphthoate <=> Demethylmenaquinol + Diphosphate + CO2 (R10757, EC 2.5.1.74). Catalysed by 1,4-dihydroxy-2-naphthoate polyprenyltransferase: DMIN_01340.
  Demethylmenaquinol <=> Menaquinol. Demethylmenaquinol + S-Adenosyl-L-methionine <=> Menaquinol + S-Adenosyl-L-homocysteine (R09736, EC 2.1.1.163). Catalysed by demethylmenaquinone methyltransferase / 2-methoxy-6-polyprenyl-1,4-benzoquinol methylase: DMIN_02120.
  2-Methoxy-6-all-trans-polyprenyl-1,4-benzoquinol <=> 5-Methoxy-2-methyl-3-(all-trans-polyprenyl)benzene-1,4-diol. S-Adenosyl-L-methionine + 2-Methoxy-6-all-trans-polyprenyl-1,4-benzoquinol <=> S-Adenosyl-L-homocysteine + 5-Methoxy-2-methyl-3-(all-trans-polyprenyl)benzene-1,4-diol (R09737, EC 2.1.1.201). Catalysed by demethylmenaquinone methyltransferase / 2-methoxy-6-polyprenyl-1,4-benzoquinol methylase: DMIN_02120.
  L-Leucine <=> 4-Methyl-2-oxopentanoate. L-Leucine + 2-Oxoglutarate <=> 4-Methyl-2-oxopentanoate + L-Glutamate (R01090, EC 2.6.1.42). Catalysed by branched-chain amino acid aminotransferase: DMIN_00940.
  Oxaloacetate <=> L-Aspartate. L-Aspartate + 2-Oxoglutarate <=> Oxaloacetate + L-Glutamate (R00355, EC 2.6.1.1). Catalysed by aspartate aminotransferase: DMIN_02050.
  Anthraniloyl-CoA <=> 2-Methylquinolin-4-ol. Anthraniloyl-CoA + 2 Malonyl-CoA <=> 2-Methylquinolin-4-ol + 3 CO2 + 3 CoA (R12049, EC 2.3.1.-). Catalysed by acyl carrier protein: DMIN_00150.
  Indoleglycerol phosphate <=> Indole. Indoleglycerol phosphate <=> Indole + D-Glyceraldehyde 3-phosphate (R02340, EC 4.2.1.20). Catalysed by tryptophan synthase alpha chain: DMIN_01170; tryptophan synthase beta chain: DMIN_01180.
  L-Glutamine <=> Carbamoyl phosphate. 2 ATP + L-Glutamine + HCO3- + H2O <=> 2 ADP + Orthophosphate + L-Glutamate + Carbamoyl phosphate (R00575, EC 6.3.5.5). Catalysed by carbamoyl-phosphate synthase large subunit: DMIN_01090; carbamoyl-phosphate synthase small subunit: DMIN_01080.
  L-Threonine <=> 2-Oxobutanoate. L-Threonine <=> 2-Oxobutanoate + Ammonia (R00996, EC 4.3.1.19). Catalysed by threonine dehydratase: DMIN_02560.
  N-Acetylornithine <=> L-Ornithine. N-Acetylornithine + H2O <=> Acetate + L-Ornithine (R00669, EC 3.5.1.16). Catalysed by acetylornithine deacetylase: DMIN_01120.
  L-Tyrosine <=> 3-(4-Hydroxyphenyl)pyruvate. L-Tyrosine + 2-Oxoglutarate <=> 3-(4-Hydroxyphenyl)pyruvate + L-Glutamate (R00734, EC 2.6.1.1). Catalysed by aspartate aminotransferase: DMIN_02050.
  L-Serine <=> Pyruvate. L-Serine <=> Pyruvate + Ammonia (R00220, EC 4.3.1.19). Catalysed by threonine dehydratase: DMIN_02560.
  (S)-Malate <=> Pyruvate + CO2. (S)-Malate + NADP+ <=> Pyruvate + CO2 + NADPH + H+ (R00216, EC 1.1.1.40). Catalysed by malate dehydrogenase (oxaloacetate-decarboxylating)(NADP+): DMIN_01410.
  Dihydrolipoylprotein <=> Lipoylprotein. Dihydrolipoylprotein + NAD+ <=> Lipoylprotein + NADH + H+ (R03815, EC 1.8.1.4). Catalysed by dihydrolipoyl dehydrogenase: DMIN_00990, DMIN_01770.
  L-Arogenate <=> L-Phenylalanine. L-Arogenate <=> L-Phenylalanine + H2O + CO2 (R00691, EC 4.2.1.51). Catalysed by prephenate dehydratase: DMIN_01960.
  L-Glutamate 5-semialdehyde <=> L-Glutamate. L-Glutamate 5-semialdehyde + NADP+ + H2O <=> L-Glutamate + NADPH + H+ (R13148, EC 1.2.1.88). Catalysed by 1-pyrroline-5-carboxylate dehydrogenase: DMIN_02450.
  D-Ribose 5-phosphate <=> 5-Phospho-alpha-D-ribose 1-diphosphate. ATP + D-Ribose 5-phosphate <=> AMP + 5-Phospho-alpha-D-ribose 1-diphosphate (R01049, EC 2.7.6.1). Catalysed by ribose-phosphate pyrophosphokinase: DMIN_00270.
  2-Oxoadipate <=> Glutaryl-CoA. 2-Oxoadipate + CoA + NAD+ <=> Glutaryl-CoA + CO2 + NADH + H+ (R01933, EC 1.2.1.-). Catalysed by dihydrolipoyl dehydrogenase: DMIN_00990, DMIN_01770; 2-oxoglutarate dehydrogenase E2 component (dihydrolipoamide succinyltransferase): DMIN_01820.
  Malonyl-[acyl-carrier protein] + Hexadecanoyl-[acp] <=> 3-Oxostearoyl-[acp]. Hexadecanoyl-[acp] + Malonyl-[acyl-carrier protein] <=> 3-Oxostearoyl-[acp] + Acyl-carrier protein + CO2 (R07762, EC 2.3.1.179). Catalysed by 3-oxoacyl-[acyl-carrier-protein] synthase II: DMIN_00140.
  L-Glutamate <=> L-Glutamine. L-Glutamine + H2O <=> L-Glutamate + Ammonia (R00256, EC 6.3.5.5). Catalysed by carbamoyl-phosphate synthase large subunit: DMIN_01090; carbamoyl-phosphate synthase small subunit: DMIN_01080.
  L-Glutamate <=> (S)-1-Pyrroline-5-carboxylate. (S)-1-Pyrroline-5-carboxylate + NAD+ + 2 H2O <=> L-Glutamate + NADH + H+ (R00707, EC 1.2.1.88). Catalysed by 1-pyrroline-5-carboxylate dehydrogenase: DMIN_02450.
  (4R)-4-Hydroxy-2-oxoglutarate <=> L-erythro-4-Hydroxyglutamate. L-erythro-4-Hydroxyglutamate + 2-Oxoglutarate <=> (4R)-4-Hydroxy-2-oxoglutarate + L-Glutamate (R05052, EC 2.6.1.1). Catalysed by aspartate aminotransferase: DMIN_02050.
  L-erythro-4-Hydroxyglutamate <=> L-1-Pyrroline-3-hydroxy-5-carboxylate. L-1-Pyrroline-3-hydroxy-5-carboxylate + NAD+ + 2 H2O <=> L-erythro-4-Hydroxyglutamate + NADH + H+ (R04444, EC 1.2.1.88). Catalysed by 1-pyrroline-5-carboxylate dehydrogenase: DMIN_02450.
  L-erythro-4-Hydroxyglutamate <=> L-1-Pyrroline-3-hydroxy-5-carboxylate. L-1-Pyrroline-3-hydroxy-5-carboxylate + NADP+ + 2 H2O <=> L-erythro-4-Hydroxyglutamate + NADPH + H+ (R04445, EC 1.2.1.88). Catalysed by 1-pyrroline-5-carboxylate dehydrogenase: DMIN_02450.
  L-erythro-4-Hydroxyglutamate <=> L-4-Hydroxyglutamate semialdehyde. L-erythro-4-Hydroxyglutamate + NADH + H+ <=> L-4-Hydroxyglutamate semialdehyde + NAD+ + H2O (R05051, EC 1.2.1.88). Catalysed by 1-pyrroline-5-carboxylate dehydrogenase: DMIN_02450.
  L-Cysteate <=> 3-Sulfopyruvate. L-Cysteate + 2-Oxoglutarate <=> 3-Sulfopyruvate + L-Glutamate (R02433, EC 2.6.1.1). Catalysed by aspartate aminotransferase: DMIN_02050.
  3-Sulfinylpyruvate <=> 3-Sulfino-L-alanine. 3-Sulfino-L-alanine + 2-Oxoglutarate <=> 3-Sulfinylpyruvate + L-Glutamate (R02619, EC 2.6.1.1). Catalysed by aspartate aminotransferase: DMIN_02050.
  L-Cysteine + [Enzyme]-cysteine <=> [Enzyme]-S-sulfanylcysteine. [Enzyme]-cysteine + L-Cysteine <=> [Enzyme]-S-sulfanylcysteine + L-Alanine (R07460, EC 2.8.1.7). Catalysed by cysteine desulfurase: DMIN_01230.
  Mercaptopyruvate <=> L-Cysteine. L-Cysteine + 2-Oxoglutarate <=> Mercaptopyruvate + Glutamate (R00896, EC 2.6.1.1). Catalysed by aspartate aminotransferase: DMIN_02050.
  2-Oxoglutarate <=> Succinyl-CoA. 2-Oxoglutarate + CoA + NAD+ <=> Succinyl-CoA + CO2 + NADH + H+ (R08549, EC 1.2.1.105). Catalysed by 2-oxoglutarate dehydrogenase E1 component: DMIN_01810; dihydrolipoyl dehydrogenase: DMIN_00990, DMIN_01770; 2-oxoglutarate dehydrogenase E2 component (dihydrolipoamide succinyltransferase): DMIN_01820.
  Itaconate <=> Itaconyl-CoA. ATP + Itaconate + CoA <=> ADP + Orthophosphate + Itaconyl-CoA (R02404, EC 6.2.1.5). Catalysed by succinyl-CoA synthetase alpha subunit: DMIN_01500; succinyl-CoA synthetase beta subunit: DMIN_00770.
  2-Polyprenyl-6-methoxy-1,4-benzoquinone <=> 2-Polyprenyl-3-methyl-6-methoxy-1,4-benzoquinone. 2-Polyprenyl-6-methoxy-1,4-benzoquinone + S-Adenosyl-L-methionine <=> 2-Polyprenyl-3-methyl-6-methoxy-1,4-benzoquinone + S-Adenosyl-L-homocysteine (R08774). Catalysed by demethylmenaquinone methyltransferase / 2-methoxy-6-polyprenyl-1,4-benzoquinol methylase: DMIN_02120.
  Indole <=> L-Tryptophan. L-Serine + Indole <=> L-Tryptophan + H2O (R00674, EC 4.2.1.20). Catalysed by tryptophan synthase alpha chain: DMIN_01170; tryptophan synthase beta chain: DMIN_01180.
  L-Glutamate 5-semialdehyde <=> L-Glutamate. L-Glutamate 5-semialdehyde + NAD+ + H2O <=> L-Glutamate + NADH + H+ (R00245, EC 1.2.1.88). Catalysed by 1-pyrroline-5-carboxylate dehydrogenase: DMIN_02450.
  Carbamate <=> Carbamoyl phosphate. ATP + Carbamate <=> ADP + Carbamoyl phosphate (R01395, EC 6.3.5.5). Catalysed by carbamoyl-phosphate synthase large subunit: DMIN_01090; carbamoyl-phosphate synthase small subunit: DMIN_01080.
  L-Selenocysteine <=> L-Alanine + Hydrogen selenide. L-Selenocysteine + Reduced acceptor <=> Hydrogen selenide + L-Alanine + Acceptor (R03599, EC 4.4.1.16). Catalysed by cysteine desulfurase / selenocysteine lyase: DMIN_01930.
  Glutaminyl-tRNA <=> L-Glutamine. ATP + L-Glutamine + tRNA(Gln) <=> AMP + Diphosphate + Glutaminyl-tRNA (R03652, EC 6.1.1.18). Catalysed by glutaminyl-tRNA synthetase: DMIN_00220.
  (S)-2-Aminobutanoate <=> 2-Oxobutanoate. (S)-2-Aminobutanoate + 2-Oxoglutarate <=> 2-Oxobutanoate + L-Glutamate (R10991, EC 2.6.1.42). Catalysed by branched-chain amino acid aminotransferase: DMIN_00940.
  Acyl-[acyl-carrier protein] + Malonyl-[acyl-carrier protein] <=> 3-Oxoacyl-[acyl-carrier protein] + CO2 + Acyl-carrier protein (R02768, EC 2.3.1.179). Catalysed by 3-oxoacyl-[acyl-carrier-protein] synthase II: DMIN_00140.

Other genes on the map:
  DMIN_01430: Cytochrome c, mono- and diheme variant [K00406]
  DMIN_00350: F0F1-type ATP synthase, subunit a [K02108]
  DMIN_00330: ATP synthase, F0 subunit b [K02109]
  DMIN_00340: ATP synthase F0 subcomplex C subunit [K02110]
  DMIN_00310: proton translocating ATP synthase, F1 alpha subunit [K02111; EC 7.1.2.2, 7.2.2.1]
  DMIN_00170: ATP synthase, F1 beta subunit [K02112; EC 7.1.2.2, 7.2.2.1]
  DMIN_00300: F0F1-type ATP synthase, gamma subunit [K02115]
  DMIN_00090: NADH dehydrogenase, FAD-containing subunit [K03885; EC 1.6.5.9]
  DMIN_01440: cytochrome c oxidase, cbb3-type, subunit I/cytochrome c oxidase, cbb3-type, subunit II [K15862; EC 7.1.1.9]

Name of this pathway: Metabolic pathways - Candidatus Karelsulcia muelleri DMIN
KEGG pathway smh01100
Class: Pathway map

Modules complete in this genome:
  Tryptophan biosynthesis, chorismate => tryptophan (M00023)
  PRPP biosynthesis, ribose-5P => PRPP (M00005)
  Threonine biosynthesis, aspartate => homoserine => threonine (M00018)
  Leucine biosynthesis, 2-oxoisovalerate => 2-oxoisocaproate (M00432)
  Pyruvate oxidation, pyruvate => acetyl-CoA (M00307)
  Lipoic acid biosynthesis, plants and bacteria, octanoyl-ACP => dihydrolipoyl-E2/H (M00881)

Related pathways:
  Glycolysis / Gluconeogenesis; Citrate cycle (TCA cycle); Fatty acid biosynthesis; Ubiquinone and other terpenoid-quinone biosynthesis; Oxidative phosphorylation; Arginine biosynthesis; Alanine, aspartate and glutamate metabolism; Glycine, serine and threonine metabolism; Monobactam biosynthesis; Cysteine and methionine metabolism; Valine, leucine and isoleucine degradation; Valine, leucine and isoleucine biosynthesis; Lysine biosynthesis; Lysine degradation; Arginine and proline metabolism; Phenylalanine, tyrosine and tryptophan biosynthesis; D-Amino acid metabolism; Pyruvate metabolism; Propanoate metabolism; Butanoate metabolism; C5-Branched dibasic acid metabolism; Carbon fixation by Calvin cycle; Other carbon fixation pathways; Pantothenate and CoA biosynthesis; Biotin metabolism; Lipoic acid metabolism
